Microbial metabolism in diverse environments - Fodinisporobacter ferrooxydans
KEGG pathway ffe01120
Organism: Fodinisporobacter ferrooxydans (Prokaryotes > Bacteria > Bacilli > Fodinisporobacter)
Projected from a reference pathway through KEGG orthologs, so not all of it need apply to this organism.
Only part of this genome's gene assignments is listed here.
Class: Pathway map

[Pentose phosphate pathway, non-oxidative phase, fructose-6P => ribose-5P (module M00007, complete in this genome)]
1) D-Fructose 6-phosphate + D-Glyceraldehyde 3-phosphate <=> D-Erythrose 4-phosphate + D-Xylulose 5-phosphate (R01067, EC 2.2.1.1). Catalysed by transketolase: LSG31_20795, LSG31_21380.
2) D-Erythrose 4-phosphate + D-Fructose 6-phosphate <=> Sedoheptulose 7-phosphate + D-Glyceraldehyde 3-phosphate. Sedoheptulose 7-phosphate + D-Glyceraldehyde 3-phosphate <=> D-Erythrose 4-phosphate + D-Fructose 6-phosphate (R08575, EC 2.2.1.2). Catalysed by transaldolase: fsa (LSG31_05035), tal (LSG31_21620).
3) Sedoheptulose 7-phosphate + D-Glyceraldehyde 3-phosphate <=> D-Ribose 5-phosphate + D-Xylulose 5-phosphate (R01641, EC 2.2.1.1). Catalysed by transketolase: LSG31_20795, LSG31_21380.
4) D-Xylulose 5-phosphate <=> D-Ribulose 5-phosphate. D-Ribulose 5-phosphate <=> D-Xylulose 5-phosphate (R01529, EC 5.1.3.1). Catalysed by ribulose-phosphate 3-epimerase: rpe (LSG31_14950).
5) D-Ribulose 5-phosphate <=> D-Ribose 5-phosphate. D-Ribose 5-phosphate <=> D-Ribulose 5-phosphate (R01056, EC 5.3.1.6). Catalysed by ribose 5-phosphate isomerase B: rpiB (LSG31_04925), rpiB (LSG31_21570).

[Assimilatory sulfate reduction, sulfate => H2S (module M00176, complete in this genome)]
1) Sulfate <=> Adenylyl sulfate. ATP + Sulfate <=> Diphosphate + Adenylyl sulfate (R00529, EC 2.7.7.4). Catalysed by sulfate adenylyltransferase: sat (LSG31_06770).
2) Adenylyl sulfate <=> 3'-Phosphoadenylyl sulfate. ATP + Adenylyl sulfate <=> ADP + 3'-Phosphoadenylyl sulfate (R00509, EC 2.7.1.25). Catalysed by adenylylsulfate kinase: cysC (LSG31_22330).
3) 3'-Phosphoadenylyl sulfate <=> Sulfite. Reaction R02021.
4) Sulfite <=> Hydrogen sulfide. Hydrogen sulfide + 3 NADP+ + 3 H2O <=> Sulfite + 3 NADPH + 3 H+ (R00858, EC 1.8.1.2). Catalysed by sulfite reductase (NADPH) hemoprotein beta-component: cysI (LSG31_16960).

[Assimilatory nitrate reduction, nitrate => ammonia (module M00531, complete in this genome)]
1) Nitrate <=> Nitrite. Nitrite + Acceptor + H2O <=> Nitrate + Reduced acceptor (R00798, EC 1.7.99.-). Catalysed by nitrate reductase / nitrite oxidoreductase, beta subunit: narH (LSG31_06380), narH (LSG31_07510); nitrate reductase gamma subunit: narI (LSG31_06370), narI (LSG31_07520).
2) Nitrite <=> Ammonia. Ammonia + 3 NAD+ + 2 H2O <=> Nitrite + 3 NADH + 3 H+ (R00787, EC 1.7.1.4). Catalysed by nitrite reductase [NAD(P)H] small subunit: nirD (LSG31_10525); nitrite reductase [NAD(P)H] large subunit: nirB (LSG31_10520), nirB (LSG31_18405), nirB (LSG31_18410). Alternatively: Ammonia + 3 NADP+ + 2 H2O <=> Nitrite + 3 NADPH + 3 H+ (R00789, EC 1.7.1.4). Catalysed by nitrite reductase [NAD(P)H] small subunit: nirD; nitrite reductase [NAD(P)H] large subunit: nirB.

[CAM (Crassulacean acid metabolism), dark (module M00168, complete in this genome)]
1) Phosphoenolpyruvate + CO2 <=> Oxaloacetate. Orthophosphate + Oxaloacetate <=> H2O + Phosphoenolpyruvate + CO2 (R00345, EC 4.1.1.31). Catalysed by phosphoenolpyruvate carboxylase: ppc (LSG31_18015).
2) Oxaloacetate <=> (S)-Malate. (S)-Malate + NAD+ <=> Oxaloacetate + NADH + H+ (R00342, EC 1.1.1.37). Catalysed by malate dehydrogenase: mdh (LSG31_11155).

[Reductive citrate cycle (Arnon-Buchanan cycle) (module M00173, partly present)]
1) Acetyl-CoA <=> Pyruvate. 2 Reduced ferredoxin + Acetyl-CoA + CO2 + 2 H+ <=> 2 Oxidized ferredoxin + Pyruvate + CoA (R01196, EC 1.2.7.1, 1.2.7.11). Catalysed by pyruvate ferredoxin oxidoreductase gamma subunit: LSG31_08455; 2-oxoglutarate/2-oxoacid ferredoxin oxidoreductase subunit alpha: LSG31_02240, LSG31_21685.
2) Pyruvate <=> Phosphoenolpyruvate. ATP + Pyruvate + Orthophosphate <=> AMP + Phosphoenolpyruvate + Diphosphate (R00206, EC 2.7.9.1). Catalysed by pyruvate, orthophosphate dikinase: ppdK (LSG31_13430).
3) Phosphoenolpyruvate <=> Oxaloacetate. Reaction R00345 (ppc), as in step 1 of module M00168.
4) Oxaloacetate <=> (S)-Malate. Reaction R00342 (mdh), as in step 2 of module M00168.
5) (S)-Malate <=> Fumarate. (S)-Malate <=> Fumarate + H2O (R01082, EC 4.2.1.2). Catalysed by fumarate hydratase subunit alpha: LSG31_09585; fumarate hydratase subunit beta: LSG31_09590; fumarate hydratase, class II: fumC (LSG31_18225).
6) Fumarate <=> Succinate. Quinone + Succinate <=> Hydroquinone + Fumarate (R02164, EC 1.3.5.1). Catalysed by succinate dehydrogenase flavoprotein subunit: sdhA (LSG31_20580); succinate dehydrogenase iron-sulfur subunit: sdhB (LSG31_20575); succinate dehydrogenase cytochrome b subunit: LSG31_20585.
7) Succinate <=> Succinyl-CoA. ATP + Succinate + CoA <=> ADP + Orthophosphate + Succinyl-CoA (R00405, EC 6.2.1.5). Catalysed by succinyl-CoA synthetase alpha subunit: sucD (LSG31_15750); succinyl-CoA synthetase beta subunit: sucC (LSG31_15745).
8) Succinyl-CoA <=> 2-Oxoglutarate. 2 Reduced ferredoxin + Succinyl-CoA + CO2 + 2 H+ <=> 2 Oxidized ferredoxin + 2-Oxoglutarate + CoA (R01197, EC 1.2.7.11, 1.2.7.3). Catalysed by 2-oxoglutarate/2-oxoacid ferredoxin oxidoreductase subunit alpha: LSG31_02240, LSG31_21685.
9) 2-Oxoglutarate <=> Isocitrate. Isocitrate + NADP+ <=> 2-Oxoglutarate + CO2 + NADPH + H+ (R00267, EC 1.1.1.42). Catalysed by isocitrate dehydrogenase: icd (LSG31_11150).
10) Isocitrate <=> cis-Aconitate. Isocitrate <=> cis-Aconitate + H2O (R01900, EC 4.2.1.3). Catalysed by aconitate hydratase A / 2-methylisocitrate dehydratase: acnA (LSG31_22810).
11) cis-Aconitate <=> Citrate. Citrate <=> cis-Aconitate + H2O (R01325, EC 4.2.1.3). Catalysed by aconitate hydratase A / 2-methylisocitrate dehydratase: acnA.
12) Citrate <=> (3S)-Citryl-CoA. Reaction R01322.
13) (3S)-Citryl-CoA <=> Oxaloacetate + Acetyl-CoA. Reaction R00354.

[Reductive pentose phosphate cycle (Calvin cycle) (module M00165, partly present)]
1) CO2 + D-Ribulose 1,5-bisphosphate <=> 3-Phospho-D-glycerate. Reaction R00024.
2) 3-Phospho-D-glycerate <=> 3-Phospho-D-glyceroyl phosphate. Reaction R01512.
3) 3-Phospho-D-glyceroyl phosphate <=> D-Glyceraldehyde 3-phosphate. D-Glyceraldehyde 3-phosphate + Orthophosphate + NAD+ <=> 3-Phospho-D-glyceroyl phosphate + NADH + H+ (R01061, EC 1.2.1.12, 1.2.1.59). Catalysed by glyceraldehyde 3-phosphate dehydrogenase (phosphorylating): gap (LSG31_03070), gap (LSG31_19695); glyceraldehyde-3-phosphate dehydrogenase (NAD(P)+) (phosphorylating): gap (LSG31_14530). Alternatively: D-Glyceraldehyde 3-phosphate + Orthophosphate + NADP+ <=> 3-Phospho-D-glyceroyl phosphate + NADPH + H+ (R01063, EC 1.2.1.59). Catalysed by glyceraldehyde-3-phosphate dehydrogenase (NAD(P)+) (phosphorylating): gap.
4) D-Glyceraldehyde 3-phosphate <=> Glycerone phosphate (R01015, EC 5.3.1.1). Catalysed by triosephosphate isomerase (TIM): tpiA (LSG31_03060).
5) D-Glyceraldehyde 3-phosphate + Glycerone phosphate <=> D-Fructose 1,6-bisphosphate. D-Fructose 1,6-bisphosphate <=> Glycerone phosphate + D-Glyceraldehyde 3-phosphate (R01068, EC 4.1.2.13). Catalysed by fructose-bisphosphate aldolase, class II: fba (LSG31_05040).
6) D-Fructose 1,6-bisphosphate <=> D-Fructose 6-phosphate. D-Fructose 1,6-bisphosphate + H2O <=> D-Fructose 6-phosphate + Orthophosphate (R00762, EC 3.1.3.11). Catalysed by fructose-1,6-bisphosphatase II: glpX (LSG31_04980).
7) D-Fructose 6-phosphate + D-Glyceraldehyde 3-phosphate <=> D-Erythrose 4-phosphate + D-Xylulose 5-phosphate. Reaction R01067 (LSG31_20795, LSG31_21380), as in step 1 of module M00007.
8) D-Erythrose 4-phosphate + Glycerone phosphate <=> Sedoheptulose 1,7-bisphosphate. Sedoheptulose 1,7-bisphosphate <=> Glycerone phosphate + D-Erythrose 4-phosphate (R01829, EC 4.1.2.13). Catalysed by fructose-bisphosphate aldolase, class II: fba.
9) From the product of step 7: D-Erythrose 4-phosphate + D-Fructose 6-phosphate <=> Sedoheptulose 7-phosphate + D-Glyceraldehyde 3-phosphate. Reaction R08575 (fsa, tal), as in step 2 of module M00007.
10) From the product of step 8: Sedoheptulose 1,7-bisphosphate <=> Sedoheptulose 7-phosphate. Reaction R01845.
11) Sedoheptulose 7-phosphate + D-Glyceraldehyde 3-phosphate <=> D-Ribose 5-phosphate + D-Xylulose 5-phosphate. Reaction R01641 (LSG31_20795, LSG31_21380), as in step 3 of module M00007.
12) D-Ribose 5-phosphate <=> D-Ribulose 5-phosphate. Reaction R01056 (rpiB), as in step 5 of module M00007.
13) From the product of step 11: D-Xylulose 5-phosphate <=> D-Ribulose 5-phosphate. Reaction R01529 (rpe), as in step 4 of module M00007.
14) D-Ribulose 5-phosphate <=> D-Ribulose 1,5-bisphosphate. Reaction R01523.

[Pentose phosphate pathway (Pentose phosphate cycle) (module M00004, partly present)]
1) beta-D-Glucose 6-phosphate <=> D-Glucono-1,5-lactone 6-phosphate. beta-D-Glucose 6-phosphate + NADP+ <=> D-Glucono-1,5-lactone 6-phosphate + NADPH + H+ (R02736, EC 1.1.1.363, 1.1.1.49). Catalysed by glucose-6-phosphate 1-dehydrogenase: zwf (LSG31_07750). Alternatively: beta-D-Glucose 6-phosphate + NAD+ <=> D-Glucono-1,5-lactone 6-phosphate + NADH + H+ (R10907, EC 1.1.1.363). Catalysed by glucose-6-phosphate 1-dehydrogenase: zwf.
2) D-Glucono-1,5-lactone 6-phosphate <=> 6-Phospho-D-gluconate. Reaction R02035.
3) 6-Phospho-D-gluconate <=> D-Ribulose 5-phosphate. 6-Phospho-D-gluconate + NADP+ <=> D-Ribulose 5-phosphate + CO2 + NADPH + H+ (R01528, EC 1.1.1.44). Catalysed by 6-phosphogluconate dehydrogenase: gnd (LSG31_12610), gndA (LSG31_15565). Alternatively: 6-Phospho-D-gluconate + NAD+ <=> D-Ribulose 5-phosphate + CO2 + NADH + H+ (R10221, EC 1.1.1.343). Catalysed by 6-phosphogluconate dehydrogenase: gnd, gndA.
4) D-Ribulose 5-phosphate <=> D-Xylulose 5-phosphate. Reaction R01529 (rpe), as in step 4 of module M00007.
5) From the product of step 3: D-Ribulose 5-phosphate <=> D-Ribose 5-phosphate. Reaction R01056 (rpiB), as in step 5 of module M00007.
6) D-Ribose 5-phosphate + D-Xylulose 5-phosphate <=> Sedoheptulose 7-phosphate + D-Glyceraldehyde 3-phosphate. Reaction R01641 (LSG31_20795, LSG31_21380), as in step 3 of module M00007.
7) Sedoheptulose 7-phosphate + D-Glyceraldehyde 3-phosphate <=> D-Erythrose 4-phosphate + D-Fructose 6-phosphate. Reaction R08575 (fsa, tal), as in step 2 of module M00007.
8) D-Erythrose 4-phosphate + D-Xylulose 5-phosphate <=> D-Fructose 6-phosphate + D-Glyceraldehyde 3-phosphate. Reaction R01067 (LSG31_20795, LSG31_21380), as in step 1 of module M00007.
9) D-Fructose 6-phosphate <=> alpha-D-Glucose 6-phosphate. Reaction R13199.
10) alpha-D-Glucose 6-phosphate <=> beta-D-Glucose 6-phosphate. Reaction R02739.

[Semi-phosphorylative Entner-Doudoroff pathway, gluconate => glycerate-3P (module M00308, partly present)]
1) D-Gluconic acid <=> 2-Dehydro-3-deoxy-D-gluconate. Reaction R01538.
2) 2-Dehydro-3-deoxy-D-gluconate <=> 2-Dehydro-3-deoxy-6-phospho-D-gluconate. ATP + 2-Dehydro-3-deoxy-D-gluconate <=> ADP + 2-Dehydro-3-deoxy-6-phospho-D-gluconate (R01541, EC 2.7.1.45). Catalysed by 2-dehydro-3-deoxygluconokinase: LSG31_22575.
3) 2-Dehydro-3-deoxy-6-phospho-D-gluconate <=> D-Glyceraldehyde 3-phosphate + Pyruvate (R05605, EC 4.1.2.14). Catalysed by 2-dehydro-3-deoxyphosphogluconate aldolase / (4S)-4-hydroxy-2-oxoglutarate aldolase: eda (LSG31_22905).
4) D-Glyceraldehyde 3-phosphate <=> 3-Phospho-D-glyceroyl phosphate. Reaction R01061 (gap), as in step 3 of module M00165. Alternatively: Reaction R01063 (gap), as in step 3 of module M00165.
5) 3-Phospho-D-glyceroyl phosphate <=> 3-Phospho-D-glycerate. Reaction R01512.

[Further reactions]
Acetyl-CoA <=> Malonyl-CoA. ATP + Acetyl-CoA + HCO3- <=> ADP + Orthophosphate + Malonyl-CoA (R00742, EC 6.4.1.2). Catalysed by acetyl-CoA carboxylase carboxyl transferase subunit alpha: LSG31_11130; acetyl-CoA carboxylase carboxyl transferase subunit beta: accD (LSG31_11125).
3-Hydroxypropionyl-CoA <=> Propenoyl-CoA. 3-Hydroxypropionyl-CoA <=> Propenoyl-CoA + H2O (R03045, EC 4.2.1.17). Catalysed by enoyl-CoA hydratase: LSG31_10175.
(R)-Methylmalonyl-CoA <=> Succinyl-CoA (R00833, EC 5.4.99.2). Catalysed by methylmalonyl-CoA mutase, N-terminal domain: LSG31_18855.
Crotonoyl-CoA <=> (S)-3-Hydroxybutanoyl-CoA. (S)-3-Hydroxybutanoyl-CoA <=> Crotonoyl-CoA + H2O (R03026, EC 4.2.1.17). Catalysed by enoyl-CoA hydratase: LSG31_10175.
Acetoacetyl-CoA <=> Acetyl-CoA. 2 Acetyl-CoA <=> CoA + Acetoacetyl-CoA (R00238, EC 2.3.1.9). Catalysed by acetyl-CoA C-acetyltransferase: LSG31_01610, LSG31_04875.
gamma-Oxalocrotonate <=> 2-Hydroxy-2,4-pentadienoate. gamma-Oxalocrotonate <=> 2-Hydroxy-2,4-pentadienoate + CO2 (R02602, EC 4.1.1.77). Catalysed by 2-oxo-3-hexenedioate decarboxylase: LSG31_21080.
2-Hydroxy-2,4-pentadienoate <=> 4-Hydroxy-2-oxopentanoate. 2-Hydroxy-2,4-pentadienoate + H2O <=> 4-Hydroxy-2-oxopentanoate (R02601, EC 4.2.1.80). Catalysed by 2-oxopent-4-enoate/cis-2-oxohex-4-enoate hydratase: LSG31_21095.
4-Hydroxy-2-oxopentanoate <=> Pyruvate + Acetaldehyde. Acetaldehyde + Pyruvate <=> 4-Hydroxy-2-oxopentanoate (R00750, EC 4.1.3.39). Catalysed by 4-hydroxy 2-oxovalerate aldolase: dmpG (LSG31_10980), dmpG (LSG31_21085).
Acetaldehyde <=> Acetyl-CoA. Acetaldehyde + CoA + NAD+ <=> Acetyl-CoA + NADH + H+ (R00228, EC 1.2.1.10). Catalysed by acetaldehyde dehydrogenase: LSG31_10975.
2-Oxo-5-methyl-cis-muconate <=> 2-Hydroxy-cis-hex-2,4-dienoate. 2-Oxo-5-methyl-cis-muconate <=> 2-Hydroxy-cis-hex-2,4-dienoate + CO2 (R05374, EC 4.1.1.77). Catalysed by 2-oxo-3-hexenedioate decarboxylase: LSG31_21080.
2-Hydroxy-cis-hex-2,4-dienoate <=> 4-Hydroxy-2-oxohexanoic acid. 2-Hydroxy-cis-hex-2,4-dienoate + H2O <=> 4-Hydroxy-2-oxohexanoic acid (R05864, EC 4.2.1.132). Catalysed by 2-oxopent-4-enoate/cis-2-oxohex-4-enoate hydratase: LSG31_21095.
Isocitrate <=> Oxalosuccinate. Isocitrate + NADP+ <=> Oxalosuccinate + NADPH + H+ (R01899, EC 1.1.1.42). Catalysed by isocitrate dehydrogenase: icd.
Oxalosuccinate <=> 2-Oxoglutarate. Oxalosuccinate <=> 2-Oxoglutarate + CO2 (R00268, EC 1.1.1.42). Catalysed by isocitrate dehydrogenase: icd.
2-Oxoglutarate <=> L-Glutamate. L-Glutamate + NADP+ + H2O <=> 2-Oxoglutarate + Ammonia + NADPH + H+ (R00248, EC 1.4.1.13). Catalysed by glutamate synthase (NADPH) large chain: LSG31_18125.
Glycine <=> L-Serine. 5,10-Methylenetetrahydrofolate + Glycine + H2O <=> Tetrahydrofolate + L-Serine (R00945, EC 2.1.2.1). Catalysed by glycine hydroxymethyltransferase: LSG31_15510.
D-Glycerate <=> 2-Phospho-D-glycerate. D-Glycerate + ATP <=> 2-Phospho-D-glycerate + ADP (R08572, EC 2.7.1.165). Catalysed by glycerate 2-kinase: LSG31_01615, LSG31_10890.
2-Phospho-D-glycerate <=> Phosphoenolpyruvate. 2-Phospho-D-glycerate <=> Phosphoenolpyruvate + H2O (R00658, EC 4.2.1.11). Catalysed by enolase 1/2/3: eno (LSG31_03050).
Phenylacetyl-CoA <=> 2-(1,2-Epoxy-1,2-dihydrophenyl)acetyl-CoA. Phenylacetyl-CoA + Oxygen + NADPH + H+ <=> 2-(1,2-Epoxy-1,2-dihydrophenyl)acetyl-CoA + H2O + NADP+ (R09838, EC 1.14.13.149). Catalysed by ring-1,2-phenylacetyl-CoA epoxidase subunit PaaB: paaB (LSG31_10215); ring-1,2-phenylacetyl-CoA epoxidase subunit PaaC: paaC (LSG31_10220); ring-1,2-phenylacetyl-CoA epoxidase subunit PaaD: paaJ (LSG31_10225).
5-Carboxy-2-pentenoyl-CoA <=> (3S)-3-Hydroxyadipyl-CoA. 5-Carboxy-2-pentenoyl-CoA + H2O <=> (3S)-3-Hydroxyadipyl-CoA (R06942, EC 4.2.1.17). Catalysed by enoyl-CoA hydratase: LSG31_10175.
Acetyl phosphate <=> Acetyl-CoA. Acetyl-CoA + Orthophosphate <=> CoA + Acetyl phosphate (R00230, EC 2.3.1.8). Catalysed by putative phosphotransacetylase: LSG31_18480.
10-Formyltetrahydrofolate <=> 5,10-Methenyltetrahydrofolate. 5,10-Methenyltetrahydrofolate + H2O <=> 10-Formyltetrahydrofolate + H+ (R01655, EC 3.5.4.9). Catalysed by methylenetetrahydrofolate dehydrogenase (NADP+) / methenyltetrahydrofolate cyclohydrolase: folD (LSG31_19925), folD (LSG31_21965).
5,10-Methenyltetrahydrofolate <=> 5,10-Methylenetetrahydrofolate. 5,10-Methylenetetrahydrofolate + NADP+ <=> 5,10-Methenyltetrahydrofolate + NADPH (R01220, EC 1.5.1.5). Catalysed by methylenetetrahydrofolate dehydrogenase (NADP+) / methenyltetrahydrofolate cyclohydrolase: folD.
(2R)-3-Sulfolactate <=> 3-Sulfopyruvate. (2R)-3-Sulfolactate + NAD+ <=> 3-Sulfopyruvate + NADH + H+ (R07136, EC 1.1.1.37). Catalysed by malate dehydrogenase: mdh.
D-Galactonate <=> 2-Dehydro-3-deoxy-D-galactonate. D-Galactonate <=> 2-Dehydro-3-deoxy-D-galactonate + H2O (R03033, EC 4.2.1.6). Catalysed by galactonate dehydratase: dgoD (LSG31_10720).
L-Aspartate <=> 4-Phospho-L-aspartate. ATP + L-Aspartate <=> ADP + 4-Phospho-L-aspartate (R00480, EC 2.7.2.4). Catalysed by aspartate kinase: LSG31_20590.
2-Hydroxycyclohexane-1-carbonyl-CoA <=> 2-Oxocyclohexane-1-carbonyl-CoA. 2-Hydroxycyclohexane-1-carbonyl-CoA + NAD+ <=> 2-Oxocyclohexane-1-carbonyl-CoA + NADH + H+ (R05582, EC 1.1.1.-). Catalysed by 2-hydroxycyclohexanecarboxyl-CoA dehydrogenase: fabG (LSG31_01605).
D-Galacturonate <=> D-Tagaturonate (R01983, EC 5.3.1.12). Catalysed by glucuronate isomerase: uxaC (LSG31_15575), uxaC (LSG31_21025).
3-Oxopropanoate <=> Acetyl-CoA. 3-Oxopropanoate + CoA + NAD+ <=> Acetyl-CoA + CO2 + NADH + H+ (R00705, EC 1.2.1.18, 1.2.1.27). Catalysed by malonate-semialdehyde dehydrogenase (acetylating) / methylmalonate-semialdehyde dehydrogenase: LSG31_21140.
3-Oxopropanoate <=> Acetyl-CoA. 3-Oxopropanoate + CoA + NADP+ <=> Acetyl-CoA + CO2 + NADPH + H+ (R00706, EC 1.2.1.18). Catalysed by malonate-semialdehyde dehydrogenase (acetylating) / methylmalonate-semialdehyde dehydrogenase: LSG31_21140.
D-Fructose 6-phosphate <=> D-Fructose 1,6-bisphosphate. ATP + D-Fructose 6-phosphate <=> ADP + D-Fructose 1,6-bisphosphate (R00756, EC 2.7.1.11). Catalysed by 6-phosphofructokinase 1: pfkA (LSG31_11135); ATP-dependent phosphofructokinase / diphosphate-dependent phosphofructokinase: LSG31_14275.
Oxaloacetate <=> Phosphoenolpyruvate. ATP + Oxaloacetate <=> ADP + Phosphoenolpyruvate + CO2 (R00341, EC 4.1.1.49). Catalysed by phosphoenolpyruvate carboxykinase (ATP): pckA (LSG31_16340).
Nitrate <=> Nitrite. Nitrate + Hydroquinone <=> Nitrite + Quinone + H2O (R09497, EC 1.7.5.1). Catalysed by nitrate reductase / nitrite oxidoreductase, beta subunit: narH; nitrate reductase gamma subunit: narI.
(Z)-But-2-ene-1,2,3-tricarboxylate <=> (2S,3R)-3-Hydroxybutane-1,2,3-tricarboxylate. (2S,3R)-3-Hydroxybutane-1,2,3-tricarboxylate <=> (Z)-But-2-ene-1,2,3-tricarboxylate + H2O (R04425, EC 4.2.1.99). Catalysed by aconitate hydratase A / 2-methylisocitrate dehydratase: acnA.
Nitric oxide <=> Nitrous oxide. 2 Nitric oxide + 2 Ferrocytochrome c + 2 H+ <=> Nitrous oxide + 2 Ferricytochrome c + H2O (R00294, EC 1.7.2.5). Catalysed by nitric oxide reductase subunit B: LSG31_23060.
Nitrous oxide <=> Nitrogen. Nitrogen + 2 Ferricytochrome c + H2O <=> Nitrous oxide + 2 Ferrocytochrome c + 2 H+ (R02804, EC 1.7.2.4). Catalysed by nitrous-oxide reductase: nosZ (LSG31_07465).
Acetaldehyde <=> Acetate. Acetaldehyde + NAD+ + H2O <=> Acetate + NADH + H+ (R00710, EC 1.2.1.3). Catalysed by aldehyde dehydrogenase (NAD+): LSG31_05640.
Glycolate <=> Glyoxylate. Glycolate + Oxygen <=> Glyoxylate + Hydrogen peroxide (R00475, EC 1.1.3.15). Catalysed by glycolate dehydrogenase FAD-linked subunit: LSG31_07045; glycolate dehydrogenase FAD-binding subunit: LSG31_20810; glycolate dehydrogenase iron-sulfur subunit: LSG31_08430.
Glycolate <=> Glyoxylate. Glycolate + Acceptor <=> Glyoxylate + Reduced acceptor (R00476, EC 1.1.99.14). Catalysed by glycolate dehydrogenase FAD-linked subunit: LSG31_07045; glycolate dehydrogenase FAD-binding subunit: LSG31_20810; glycolate dehydrogenase iron-sulfur subunit: LSG31_08430.
(S)-Malate <=> Glyoxylate. (S)-Malate + CoA <=> Acetyl-CoA + H2O + Glyoxylate (R00472, EC 2.3.3.9). Catalysed by malate synthase: aceB (LSG31_16380).
Pyruvate <=> Phosphoenolpyruvate. ATP + Pyruvate <=> ADP + Phosphoenolpyruvate (R00200, EC 2.7.1.40). Catalysed by pyruvate kinase: pyk (LSG31_11140).
Pyruvate <=> Acetyl-CoA. Pyruvate + CoA + NAD+ <=> Acetyl-CoA + CO2 + NADH + H+ (R00209, EC 1.2.1.104). Catalysed by pyruvate dehydrogenase E1 component subunit alpha: pdhA (LSG31_08075); pyruvate dehydrogenase E1 component subunit beta: LSG31_08070; dihydrolipoyl dehydrogenase: lpdA (LSG31_08060), lpdA (LSG31_18890), lpdA (LSG31_21490); pyruvate dehydrogenase E2 component (dihydrolipoyllysine-residue acetyltransferase): LSG31_08065.
L-Glutamate <=> L-Glutamine. 2 L-Glutamate + NADP+ <=> L-Glutamine + 2-Oxoglutarate + NADPH + H+ (R00114, EC 1.4.1.13). Catalysed by glutamate synthase (NADPH) large chain: LSG31_18125.
2-Oxoglutarate <=> Succinyl-CoA. 2-Oxoglutarate + CoA + NAD+ <=> Succinyl-CoA + CO2 + NADH + H+ (R08549, EC 1.2.1.105). Catalysed by 2-oxoglutarate dehydrogenase E1 component: LSG31_14240; dihydrolipoyl dehydrogenase: lpdA; 2-oxoglutarate dehydrogenase E2 component (dihydrolipoamide succinyltransferase): odhB (LSG31_14235).
L-Glutamyl-tRNA(Glu) <=> (S)-4-Amino-5-oxopentanoate. L-Glutamyl-tRNA(Glu) + NADPH + H+ <=> (S)-4-Amino-5-oxopentanoate + tRNA(Glu) + NADP+ (R04109, EC 1.2.1.70). Catalysed by glutamyl-tRNA reductase: hemA (LSG31_20355).
5-Aminolevulinate <=> Porphobilinogen. 2 5-Aminolevulinate <=> Porphobilinogen + 2 H2O (R00036, EC 4.2.1.24). Catalysed by porphobilinogen synthase: hemB (LSG31_20330).
Porphobilinogen <=> Hydroxymethylbilane. 4 Porphobilinogen + H2O <=> Hydroxymethylbilane + 4 Ammonia (R00084, EC 2.5.1.61). Catalysed by hydroxymethylbilane synthase: hemC (LSG31_20340).
Hydroxymethylbilane <=> Uroporphyrinogen III. Hydroxymethylbilane <=> Uroporphyrinogen III + H2O (R03165, EC 4.2.1.75). Catalysed by uroporphyrinogen III methyltransferase / synthase: cobA (LSG31_20335).
Uroporphyrinogen III <=> Precorrin 2. 2 S-Adenosyl-L-methionine + Uroporphyrinogen III <=> 2 S-Adenosyl-L-homocysteine + Precorrin 2 (R03194, EC 2.1.1.107). Catalysed by uroporphyrinogen III methyltransferase / synthase: cobA.
Isocitrate <=> Glyoxylate. Isocitrate <=> Succinate + Glyoxylate (R00479, EC 4.1.3.1). Catalysed by isocitrate/methylisocitrate lyase: aceA (LSG31_16385).
3-Phospho-D-glycerate <=> 3-Phosphonooxypyruvate. 3-Phospho-D-glycerate + NAD+ <=> 3-Phosphonooxypyruvate + NADH + H+ (R01513, EC 1.1.1.95). Catalysed by D-3-phosphoglycerate dehydrogenase / 2-oxoglutarate reductase: serA (LSG31_18605).
Glycerone phosphate <=> Methylglyoxal. Glycerone phosphate <=> Methylglyoxal + Orthophosphate (R01016, EC 4.2.3.3). Catalysed by methylglyoxal synthase: LSG31_17705.
D-Fructose 6-phosphate <=> D-Fructose 1,6-bisphosphate. Diphosphate + D-Fructose 6-phosphate <=> Orthophosphate + D-Fructose 1,6-bisphosphate (R00764, EC 2.7.1.90). Catalysed by ATP-dependent phosphofructokinase / diphosphate-dependent phosphofructokinase: LSG31_14275.
D-Ribose 5-phosphate <=> 5-Phospho-alpha-D-ribose 1-diphosphate. ATP + D-Ribose 5-phosphate <=> AMP + 5-Phospho-alpha-D-ribose 1-diphosphate (R01049, EC 2.7.6.1). Catalysed by ribose-phosphate pyrophosphokinase: LSG31_06115.
Glutaryl-CoA <=> Glutaconyl-1-CoA. Glutaryl-CoA + Acceptor <=> Glutaconyl-1-CoA + Reduced acceptor (R05579, EC 1.3.99.32). Catalysed by glutaryl-CoA dehydrogenase (non-decarboxylating): LSG31_13920.
Hydrogen sulfide + O-Acetyl-L-serine <=> Acetate + L-Cysteine. O-Acetyl-L-serine + Hydrogen sulfide <=> L-Cysteine + Acetate (R00897, EC 2.5.1.47). Catalysed by cysteine synthase: cysK (LSG31_06265), cysK (LSG31_09330), cysK (LSG31_11675).
L-Serine <=> 5,10-Methylenetetrahydromethanopterin. L-Serine + 5,6,7,8-Tetrahydromethanopterin <=> 5,10-Methylenetetrahydromethanopterin + Glycine + H2O (R09099, EC 2.1.2.1). Catalysed by glycine hydroxymethyltransferase: LSG31_15510.
2-Phospho-D-glycerate <=> 3-Phospho-D-glycerate (R01518, EC 5.4.2.11, 5.4.2.12). Catalysed by 2,3-bisphosphoglycerate-independent phosphoglycerate mutase: gpmI (LSG31_03055); 2,3-bisphosphoglycerate-dependent phosphoglycerate mutase: LSG31_20045.
Formate <=> CO2. Formate + NAD+ <=> H+ + CO2 + NADH (R00519, EC 1.17.1.9). Catalysed by formate dehydrogenase major subunit: fdhF (LSG31_02710), fdhF (LSG31_05250), fdhF (LSG31_15205).
L-Aspartate 4-semialdehyde <=> (2S,4S)-4-Hydroxy-2,3,4,5-tetrahydrodipicolinate. L-Aspartate 4-semialdehyde + Pyruvate <=> (2S,4S)-4-Hydroxy-2,3,4,5-tetrahydrodipicolinate + H2O (R10147, EC 4.3.3.7). Catalysed by 4-hydroxy-tetrahydrodipicolinate synthase: dapA (LSG31_01415).
Urea <=> HCO3- + Ammonia. Urea + 2 H2O <=> HCO3- + 2 Ammonia (R13420, EC 3.5.1.5). Catalysed by urease subunit alpha: ureC (LSG31_12950).
Allantoate <=> (S)-Ureidoglycine. Allantoate + H2O <=> (S)-Ureidoglycine + Ammonia + CO2 (R02423, EC 3.5.3.9). Catalysed by allantoate deiminase: allC (LSG31_09540).
Acrylic acid <=> Acrylamide. Acrylic acid + Ammonia <=> Acrylamide + H2O (R05551, EC 3.5.1.4). Catalysed by amidase: LSG31_02790.
O-Succinyl-L-homoserine + Hydrogen sulfide <=> L-Homocysteine + Succinate (R01288, EC 2.5.1.48). Catalysed by cystathionine gamma-synthase: LSG31_02340.
Carbamoyl phosphate <=> Ammonia + CO2. ATP + Ammonia + HCO3- <=> ADP + Carbamoyl phosphate + H2O (R00150, EC 2.7.2.2). Catalysed by carbamate kinase: arcC (LSG31_09515).
D-Glucose 1-phosphate <=> UDP-glucose. UTP + D-Glucose 1-phosphate <=> Diphosphate + UDP-glucose (R00289, EC 2.7.7.9). Catalysed by UTP--glucose-1-phosphate uridylyltransferase: galU (LSG31_22150).
Ethanol <=> Acetaldehyde. Ethanol + NAD+ <=> Acetaldehyde + NADH + H+ (R00754, EC 1.1.1.1). Catalysed by alcohol dehydrogenase, propanol-preferring: adhP (LSG31_10055).
D-Fructose 1-phosphate <=> Glycerone phosphate. D-Fructose 1-phosphate <=> Glycerone phosphate + D-Glyceraldehyde (R02568, EC 4.1.2.13). Catalysed by fructose-bisphosphate aldolase, class II: fba.
beta-D-Glucose <=> beta-D-Glucose 6-phosphate. ATP + beta-D-Glucose <=> ADP + beta-D-Glucose 6-phosphate (R01600, EC 2.7.1.2). Catalysed by glucokinase: LSG31_01210.
alpha-D-Glucose <=> alpha-D-Glucose 6-phosphate. ATP + alpha-D-Glucose <=> ADP + alpha-D-Glucose 6-phosphate (R01786, EC 2.7.1.2). Catalysed by glucokinase: LSG31_01210.
Butanal <=> Butanoyl-CoA. Butanal + CoA + NAD+ <=> Butanoyl-CoA + NADH + H+ (R01172, EC 1.2.1.10). Catalysed by acetaldehyde dehydrogenase: LSG31_10975.
myo-Inositol <=> 2,4,6/3,5-Pentahydroxycyclohexanone. myo-Inositol + NAD+ <=> 2,4,6/3,5-Pentahydroxycyclohexanone + NADH + H+ (R01183, EC 1.1.1.18). Catalysed by myo-inositol 2-dehydrogenase / D-chiro-inositol 1-dehydrogenase: LSG31_21185.
3D-3,5/4-Trihydroxycyclohexane-1,2-dione <=> 5-Deoxy-D-glucuronate. 3D-3,5/4-Trihydroxycyclohexane-1,2-dione + H2O <=> 5-Deoxy-D-glucuronate (R08603, EC 3.7.1.22). Catalysed by 3D-(3,5/4)-trihydroxycyclohexane-1,2-dione acylhydrolase (decyclizing): iolD (LSG31_01370).
2-Deoxy-5-keto-D-gluconic acid <=> 2-Deoxy-5-keto-D-gluconic acid 6-phosphate. 2-Deoxy-5-keto-D-gluconic acid + ATP <=> 2-Deoxy-5-keto-D-gluconic acid 6-phosphate + ADP (R05661, EC 2.7.1.92). Catalysed by 5-dehydro-2-deoxygluconokinase: iolC (LSG31_01375), iolC (LSG31_21145).
2-Deoxy-5-keto-D-gluconic acid 6-phosphate <=> Glycerone phosphate. 2-Deoxy-5-keto-D-gluconic acid 6-phosphate <=> 3-Oxopropanoate + Glycerone phosphate (R05378, EC 4.1.2.29). Catalysed by 6-phospho-5-dehydro-2-deoxy-D-gluconate aldolase: fba (LSG31_01360), fba (LSG31_21170).
D-Glucuronate <=> D-Fructuronate (R01482, EC 5.3.1.12). Catalysed by glucuronate isomerase: uxaC.
L-Homoserine <=> O-Phospho-L-homoserine. ATP + L-Homoserine <=> ADP + O-Phospho-L-homoserine (R01771, EC 2.7.1.39). Catalysed by homoserine kinase: thrB (LSG31_20080).
O-Phospho-L-homoserine <=> L-Threonine. O-Phospho-L-homoserine + H2O <=> L-Threonine + Orthophosphate (R01466, EC 4.2.3.1). Catalysed by threonine synthase: thrC (LSG31_20085).
L-Threonine <=> Glycine. L-Threonine <=> Glycine + Acetaldehyde (R00751, EC 4.1.2.48). Catalysed by threonine aldolase: ltaE (LSG31_16350).
L-Homoserine <=> L-Aspartate 4-semialdehyde. L-Homoserine + NAD+ <=> L-Aspartate 4-semialdehyde + NADH + H+ (R01773, EC 1.1.1.3). Catalysed by homoserine dehydrogenase: LSG31_11360.
L-Homoserine <=> L-Aspartate 4-semialdehyde. L-Homoserine + NADP+ <=> L-Aspartate 4-semialdehyde + NADPH + H+ (R01775, EC 1.1.1.3). Catalysed by homoserine dehydrogenase: LSG31_11360.
L-Homoserine <=> O-Succinyl-L-homoserine. Succinyl-CoA + L-Homoserine <=> CoA + O-Succinyl-L-homoserine (R01777, EC 2.3.1.46). Catalysed by homoserine O-succinyltransferase/O-acetyltransferase: metA (LSG31_10780).
L-Rhamnose <=> L-Rhamnulose (R02437, EC 5.3.1.14). Catalysed by L-rhamnose isomerase / sugar isomerase: rhaI (LSG31_18505).
L-Rhamnulose <=> L-Rhamnulose 1-phosphate. ATP + L-Rhamnulose <=> ADP + L-Rhamnulose 1-phosphate (R03014, EC 2.7.1.5). Catalysed by rhamnulokinase: LSG31_21530.
(S)-Lactate <=> Pyruvate. (S)-Lactate + NAD+ <=> Pyruvate + NADH + H+ (R00703, EC 1.1.1.27). Catalysed by L-lactate dehydrogenase: LSG31_19230.
LL-2,6-Diaminoheptanedioate <=> meso-2,6-Diaminoheptanedioate (R02735, EC 5.1.1.7). Catalysed by diaminopimelate epimerase: dapF (LSG31_14880).
meso-2,6-Diaminoheptanedioate <=> L-Lysine. meso-2,6-Diaminoheptanedioate <=> L-Lysine + CO2 (R00451, EC 4.1.1.20). Catalysed by diaminopimelate decarboxylase: lysA (LSG31_18725).
Oxamate + Carbamoyl phosphate <=> Oxalureate. Carbamoyl phosphate + Oxamate <=> Orthophosphate + Oxalureate (R02937, EC 2.1.3.5). Catalysed by oxamate carbamoyltransferase subunit AllF: fdrA (LSG31_09500).
L-Fuculose 1-phosphate <=> (S)-Lactaldehyde + Glycerone phosphate. L-Fuculose 1-phosphate <=> Glycerone phosphate + (S)-Lactaldehyde (R02262, EC 4.1.2.17). Catalysed by L-fuculose-phosphate aldolase: LSG31_21545.
D-Allose 6-phosphate <=> D-Allulose 6-phosphate (R09030, EC 5.3.1.6). Catalysed by ribose 5-phosphate isomerase B: rpiB.
(2E)-5-Methylhexa-2,4-dienoyl-CoA <=> 3-Hydroxy-5-methylhex-4-enoyl-CoA. (2E)-5-Methylhexa-2,4-dienoyl-CoA + H2O <=> 3-Hydroxy-5-methylhex-4-enoyl-CoA (R08093, EC 4.2.1.17). Catalysed by enoyl-CoA hydratase: LSG31_10175.
O-Phospho-L-serine <=> 3-Phosphonooxypyruvate. O-Phospho-L-serine + 2-Oxoglutarate <=> 3-Phosphonooxypyruvate + L-Glutamate (R04173, EC 2.6.1.52). Catalysed by phosphoserine aminotransferase: serC (LSG31_22790).
2,3,4,5-Tetrahydrodipicolinate <=> (2S,4S)-4-Hydroxy-2,3,4,5-tetrahydrodipicolinate. 2,3,4,5-Tetrahydrodipicolinate + NAD+ + H2O <=> (2S,4S)-4-Hydroxy-2,3,4,5-tetrahydrodipicolinate + NADH + H+ (R04198, EC 1.17.1.8). Catalysed by 4-hydroxy-tetrahydrodipicolinate reductase: dapB (LSG31_17710).
2,3,4,5-Tetrahydrodipicolinate <=> (2S,4S)-4-Hydroxy-2,3,4,5-tetrahydrodipicolinate. 2,3,4,5-Tetrahydrodipicolinate + NADP+ + H2O <=> (2S,4S)-4-Hydroxy-2,3,4,5-tetrahydrodipicolinate + NADPH + H+ (R04199, EC 1.17.1.8). Catalysed by 4-hydroxy-tetrahydrodipicolinate reductase: dapB.
Chloroacetaldehyde <=> Chloroacetic acid. Chloroacetaldehyde + NAD+ + H2O <=> Chloroacetic acid + NADH + H+ (R05286, EC 1.2.1.3). Catalysed by aldehyde dehydrogenase (NAD+): LSG31_05640.
trans-3-Chloro-2-propene-1-ol <=> trans-3-Chloroallyl aldehyde. trans-3-Chloro-2-propene-1-ol + NAD+ <=> trans-3-Chloroallyl aldehyde + NADH + H+ (R05233, EC 1.1.1.1). Catalysed by alcohol dehydrogenase, propanol-preferring: adhP.
trans-3-Chloroallyl aldehyde <=> trans-3-Chloroacrylic acid. trans-3-Chloroallyl aldehyde + H2O <=> trans-3-Chloroacrylic acid + 2 H+ (R05237, EC 1.2.1.3). Catalysed by aldehyde dehydrogenase (NAD+): LSG31_05640.
cis-3-Chloro-2-propene-1-ol <=> cis-3-Chloroallyl aldehyde. cis-3-Chloro-2-propene-1-ol + NAD+ <=> cis-3-Chloroallyl aldehyde + NADH + H+ (R05234, EC 1.1.1.1). Catalysed by alcohol dehydrogenase, propanol-preferring: adhP.
cis-3-Chloroallyl aldehyde <=> cis-3-Chloroacrylic acid. cis-3-Chloroallyl aldehyde + H2O <=> cis-3-Chloroacrylic acid + 2 H+ (R05238, EC 1.2.1.3). Catalysed by aldehyde dehydrogenase (NAD+): LSG31_05640.
Lactoyl-CoA <=> (S)-Lactate. Lactoyl-CoA + Acetate <=> (S)-Lactate + Acetyl-CoA (R05508, EC 2.8.3.1). Catalysed by propionate CoA-transferase: LSG31_01595.
1-Hydroxymethylnaphthalene <=> 1-Naphthaldehyde. 1-Hydroxymethylnaphthalene + NAD+ <=> 1-Naphthaldehyde + NADH + H+ (R06917, EC 1.1.1.1). Catalysed by alcohol dehydrogenase, propanol-preferring: adhP.
(2-Naphthyl)methanol <=> 2-Naphthaldehyde. (2-Naphthyl)methanol + NAD+ <=> 2-Naphthaldehyde + NADH + H+ (R06927, EC 1.1.1.1). Catalysed by alcohol dehydrogenase, propanol-preferring: adhP.
2-Phenylacetamide <=> Phenylacetic acid. 2-Phenylacetamide + H2O <=> Phenylacetic acid + Ammonia (R02540, EC 3.5.1.4). Catalysed by amidase: LSG31_02790.
Benzamide <=> Benzoate. Benzamide + H2O <=> Benzoate + Ammonia (R05590, EC 3.5.1.4). Catalysed by amidase: LSG31_02790.
2,4-Diamino-6-nitrotoluene <=> 2,4-Diamino-6-hydroxylaminotoluene (R08034, EC 1.2.7.1). Catalysed by pyruvate ferredoxin oxidoreductase gamma subunit: LSG31_08455.
L-Fucono-1,5-lactone <=> L-Fuconate. L-Fucono-1,5-lactone + H2O <=> L-Fuconate (R10689, EC 3.1.1.120). Catalysed by L-fucono-1,5-lactonase: LSG31_10590.
1D-chiro-Inositol <=> 1-Keto-D-chiro-inositol. 1D-chiro-Inositol + NAD+ <=> 1-Keto-D-chiro-inositol + NADH + H+ (R09951, EC 1.1.1.369). Catalysed by myo-inositol 2-dehydrogenase / D-chiro-inositol 1-dehydrogenase: LSG31_21185.
1-Keto-D-chiro-inositol <=> 2,4,6/3,5-Pentahydroxycyclohexanone (R09952, EC 5.3.99.11). Catalysed by 2-keto-myo-inositol isomerase: iolI (LSG31_21175).

[Other genes on the map]
fucU (LSG31_10585): L-fucose mutarotase [K02431; EC 5.1.3.29]

[Modules complete in this genome]
Pentose phosphate pathway, non-oxidative phase, fructose-6P => ribose-5P (M00007)
Assimilatory sulfate reduction, sulfate => H2S (M00176)
Assimilatory nitrate reduction, nitrate => ammonia (M00531)
Phosphate acetyltransferase-acetate kinase pathway, acetyl-CoA => acetate (M00579)
CAM (Crassulacean acid metabolism), dark (M00168)
